Peptidoglycan biosynthesis in an organism or community that the file does not name
Subsystem of 2014_05_23_models_and_deads (marichards/methanococcus), a genome-scale metabolic model of an organism or community that the file does not name. It holds 3 reactions and 3 genes.
The model file names no subsystems; reactions are grouped by the subsystem or pathway that their identifiers have in BiGG, VMH, KEGG or MetaCyc, so a group may be only a fragment of its pathway.

1. Undecaprenyl-diphosphate phosphohydrolase (rxn03901_c0), EC 3.6.1.27
   H2O + Bactoprenyl_diphosphate => H + Phosphate + Undecaprenylphosphate  (cytosol)
   Genes: mmp1144

2. UDPMurAc(oyl-L-Ala-D-gamma-Glu-L-Lys-D-Ala-D-Ala):undecaprenyl- (rxn03904_c0), EC 2.7.8.13
   Undecaprenylphosphate + UDP-N-acetylmuramoyl-L-alanyl-D-glutamyl-6-carboxy-L-lysyl-D-alanyl-_D-alanine => UMP + Undecaprenyl-diphospho-N-acetylmuramoyl-L-alanyl-D-glutamyl-meso-2-6-diaminopimeloyl-D-alanyl-D-alanine  (cytosol)
   Genes: mmp1423

3. UDP-N-acetylglucosamine-N-acetylmuramyl-(pentapeptide)pyrophosphoryl-undecaprenol N-acetylglucosamine transferase (rxn03408_c0), EC 2.4.1.227
   UDP-N-acetylglucosamine + Undecaprenyl-diphospho-N-acetylmuramoyl-L-alanyl-D-glutamyl-meso-2-6-diaminopimeloyl-D-alanyl-D-alanine => UDP + Undecaprenyl-diphospho-N-acetylmuramoyl-N-acetylglucosamine-L-ala-D-glu-meso-2-6-diaminopimeloyl-D-ala-D-ala  (cytosol)
   Genes: mmp0403